One subsystem of AGORA2 Acinetobacter baumannii NIPH 146, a genome-scale metabolic model of Acinetobacter baumannii NIPH 146, version 2.01: 5 reactions and 4 genes.

1. L-Arabinonate hydro-lyase, EC 4.2.1.25
   L-Arabinonate <=> 2-Dehydro-3-deoxy-L-pentonate + H2O  (cytosol)
   Genes: F979_RS16635
   MetaNetX MNXR7632

2. galactarate dehydratase, EC 4.2.1.42
   D-Galactarate => 5-Dehydro-4-deoxy-D-glucarate + H2O  (cytosol)
   Genes: F979_RS12065
   MetaNetX MNXR2498

3. 5-Dehydro-4-deoxy-D-glucarate hydro-lyase (decarboxylating), irreversible
   5-Dehydro-4-deoxy-D-glucarate + H+ => 2,5-Dioxopentanoate + CO2 + H2O  (cytosol)
   Genes: F979_RS12080

4. glucarate dehydratase, EC 4.2.1.40
   D-glucarate(2-) => 5-Dehydro-4-deoxy-D-glucarate + H2O  (cytosol)
   Genes: F979_RS12075
   MetaNetX MNXR2675

5. D-glucarate hydro-lyase, EC 4.2.1.40
   D-glucarate(2-) => 2-Dehydro-3-deoxy-D-glucarate + H2O  (cytosol)
   Genes: F979_RS12075
   MetaNetX MNXR17798

Genes: F979_RS16635, F979_RS12080, F979_RS12065, F979_RS12075

Subsystem: Ascorbate and aldarate metabolism